Urea cycle in Collinsella stercoris DSM 13279
Subsystem of AGORA 1.03 Collinsella stercoris DSM 13279, a genome-scale metabolic model of Collinsella stercoris DSM 13279. It holds 4 reactions and 3 genes.

reaction | equation | compartment | EC | gene rule | PMID
N-acetylglutamate synthase | Acetyl-CoA + L-glutamate(1-) => N-acetyl-L-glutamate(2-) + CoA + H+ | cytosol | 2.3.1.1 | 445975.6.peg.782 | -
N-acetyl-g-glutamyl-phosphate reductase | 2-acetamido-5-oxopentanoate + NADP+ + phosphate <=> N-acetyl-L-gamma-glutamyl phosphate(3-) + H+ + NADPH | cytosol | 1.2.1.38 | 445975.6.peg.780 | -
L-Glutamate 5-Semialdehyde Dehydratase (Spontaneous) | L-Glutamate 5-semialdehyde => 1-Pyrroline-5-carboxylate + H2O + H+ | cytosol | - | - | -
ornithine carbamoyltransferase | Carbamoyl phosphate + Ornithine <=> L-citrulline + H+ + phosphate | cytosol | 2.1.3.3 | 445975.6.peg.1369 | -

Genes: 445975.6.peg.782, 445975.6.peg.780, 445975.6.peg.1369